Path2Models BMID000000140549: Fatty acid biosynthesis
Organism: Shewanella frigidimarina (strain NCIMB 400)
29 reactions and 21 genes.
The model assigns no subsystems; reactions are grouped by the KEGG pathway of their KEGG reaction, so a group may be only a fragment of its pathway. Arrows are two-way because the pipeline did not curate directions.

1. R07764 (MNXR148_i), EC 4.2.1.134
   H2O + (2E)-Octadecenoyl-[acp] ⇌ 3-Hydroxyoctadecanoyl-[acp]  (intracellular)
   Genes: fabZ
   KEGG R07764

2. R07763 (MNXR192_i), EC 1.1.1.100
   H(+) + 3-Oxostearoyl-[acp] + NADPH ⇌ 3-Hydroxyoctadecanoyl-[acp] + NADP(+)  (intracellular)
   Genes: SFRI_RS01760 or SFRI_RS06905 or fabG
   KEGG R07763

3. (3R)-3-Hydroxypalmitoyl-[acyl-carrier-protein]:NADP+ oxidoreductase (MNXR190_i), EC 1.1.1.100, 2.3.1.85, 2.3.1.86
   H(+) + 3-oxopalmitoyl-[acyl-carrier protein] + NADPH ⇌ (3R)-3-Hydroxypalmitoyl-[acyl-carrier protein] + NADP(+)  (intracellular)
   Genes: SFRI_RS01760 or SFRI_RS06905 or fabG
   KEGG R04543

4. (3R)-3-Hydroxypalmitoyl-[acyl-carrier-protein] hydro-lyase (MNXR146_i), EC 2.3.1.85, 2.3.1.86, 4.2.1.59, 4.2.1.61
   H2O + trans-Hexadec-2-enoyl-[acp] ⇌ (3R)-3-Hydroxypalmitoyl-[acyl-carrier protein]  (intracellular)
   Genes: fabZ or fabA
   KEGG R04544

5. (3R)-3-Hydroxytetradecanoyl-[acyl-carrier-protein]:NADP+ oxidoreductase (MNXR188_i), EC 1.1.1.100, 2.3.1.85, 2.3.1.86
   H(+) + 3-Oxotetradecanoyl-[acp] + NADPH ⇌ (3R)-3-Hydroxytetradecanoyl-[acyl-carrier protein] + NADP(+)  (intracellular)
   Genes: SFRI_RS01760 or SFRI_RS06905 or fabG
   KEGG R04566

6. (3R)-3-Hydroxypalmitoyl-[acyl-carrier-protein] hydro-lyase (MNXR144_i), EC 2.3.1.85, 2.3.1.86, 4.2.1.59, 4.2.1.61
   H2O + trans-Tetradec-2-enoyl-[acp] ⇌ (3R)-3-Hydroxytetradecanoyl-[acyl-carrier protein]  (intracellular)
   Genes: fabZ or fabA
   KEGG R04568

7. (3R)-3-Hydroxydodecanoyl-[acyl-carrier-protein]:NADP+ oxidoreductase (MNXR186_i), EC 1.1.1.100, 2.3.1.85, 2.3.1.86
   H(+) + 3-Oxododecanoyl-[acp] + NADPH ⇌ (R)-3-Hydroxydodecanoyl-[acp] + NADP(+)  (intracellular)
   Genes: SFRI_RS01760 or SFRI_RS06905 or fabG
   KEGG R04964

8. (3R)-3-Hydroxybutanoyl-[acyl-carrier-protein] hydro-lyase (MNXR142_i), EC 2.3.1.85, 2.3.1.86, 4.2.1.58, 4.2.1.59, 4.2.1.60, 4.2.1.61
   H2O + trans-Dodec-2-enoyl-[acp] ⇌ (R)-3-Hydroxydodecanoyl-[acp]  (intracellular)
   Genes: fabZ or fabA
   KEGG R04965

9. (3R)-3-Hydroxydecanoyl-[acyl-carrier-protein]:NADP+ oxidoreductase (MNXR185_i), EC 1.1.1.100, 2.3.1.85, 2.3.1.86
   H(+) + 3-Oxodecanoyl-[acp] + NADPH ⇌ (3R)-3-Hydroxydecanoyl-[acyl-carrier protein] + NADP(+)  (intracellular)
   Genes: SFRI_RS01760 or SFRI_RS06905 or fabG
   KEGG R04534

10. (3R)-3-Hydroxybutanoyl-[acyl-carrier-protein] hydro-lyase (MNXR141_i), EC 2.3.1.85, 2.3.1.86, 4.2.1.58, 4.2.1.59, 4.2.1.60, 4.2.1.61
   H2O + trans-Dec-2-enoyl-[acp] ⇌ (3R)-3-Hydroxydecanoyl-[acyl-carrier protein]  (intracellular)
   Genes: fabZ or fabA
   KEGG R04535

11. (3R)-3-Hydroxyoctanoyl-[acyl-carrier-protein]:NADP+ oxidoreductase (MNXR196_i), EC 1.1.1.100, 2.3.1.85, 2.3.1.86
   H(+) + 3-Oxooctanoyl-[acp] + NADPH ⇌ (3R)-3-Hydroxyoctanoyl-[acyl-carrier protein] + NADP(+)  (intracellular)
   Genes: SFRI_RS01760 or SFRI_RS06905 or fabG
   KEGG R04536

12. (3R)-3-Hydroxybutanoyl-[acyl-carrier-protein] hydro-lyase (MNXR152_i), EC 2.3.1.85, 2.3.1.86, 4.2.1.58, 4.2.1.59, 4.2.1.61
   H2O + trans-Oct-2-enoyl-[acp] ⇌ (3R)-3-Hydroxyoctanoyl-[acyl-carrier protein]  (intracellular)
   Genes: fabZ or fabA
   KEGG R04537

13. (3R)-3-Hydroxyhexanoyl-[acyl-carrier-protein]:NADP+ oxidoreductase (MNXR195_i), EC 1.1.1.100, 2.3.1.85, 2.3.1.86
   H(+) + 3-Oxohexanoyl-[acp] + NADPH ⇌ (R)-3-Hydroxyhexanoyl-[acp] + NADP(+)  (intracellular)
   Genes: SFRI_RS01760 or SFRI_RS06905 or fabG
   KEGG R04953

14. (3R)-3-Hydroxybutanoyl-[acyl-carrier-protein] hydro-lyase (MNXR151_i), EC 2.3.1.85, 2.3.1.86, 4.2.1.58, 4.2.1.59
   H2O + trans-Hex-2-enoyl-[acp] ⇌ (R)-3-Hydroxyhexanoyl-[acp]  (intracellular)
   Genes: fabZ or fabA
   KEGG R04954

15. (3R)-3-Hydroxybutanoyl-[acyl-carrier protein]:NADP+ oxidoreductase (MNXR15709_i), EC 1.1.1.100, 2.3.1.85, 2.3.1.86
   H(+) + acetoacetyl-[acyl-carrier protein] + NADPH ⇌ NADP(+) + (3R)-3-Hydroxybutanoyl-[acyl-carrier protein]  (intracellular)
   Genes: SFRI_RS01760 or SFRI_RS06905 or fabG
   KEGG R04533

16. (3R)-3-Hydroxybutanoyl-[acyl-carrier-protein] hydro-lyase (MNXR7646_i), EC 4.2.1.58, 4.2.1.59
   H2O + But-2-enoyl-[acyl-carrier protein] ⇌ (3R)-3-Hydroxybutanoyl-[acyl-carrier protein]  (intracellular)
   Genes: fabZ or fabA
   KEGG R04428

17. acetyl-CoA:[acyl-carrier-protein] S-acetyltransferase (MNXR35617_i), EC 2.3.1.179, 2.3.1.180, 2.3.1.38, 2.3.1.41, 2.3.1.85, 2.3.1.86
   CoA + acetyl-[acyl-carrier protein] ⇌ acetyl-CoA(4-) + holo-[acyl-carrier protein]  (intracellular)
   Genes: SFRI_RS07010 or SFRI_RS07700 or SFRI_RS07970 or MetaCyc_GIXS_2587_MONOMER
   KEGG R01624

18. R07762 (MNXR36453_i), EC 2.3.1.179, 2.3.1.199, 2.3.1.41
   CO(2) + 3-Oxostearoyl-[acp] + holo-[acyl-carrier protein] ⇌ carboxyacetyl-[acyl-carrier protein] + palmitoyl-[acyl-carrier protein]  (intracellular)
   Genes: SFRI_RS01755 or fabF or SFRI_RS01770 or fabB
   KEGG R07762

19. Acyl-[acyl-carrier-protein]:malonyl-[acyl-carrier-protein] C-acyltransferase (decarboxylating) (MNXR36022_i), EC 2.3.1.179, 2.3.1.180, 2.3.1.41, 2.3.1.85, 2.3.1.86
   acetyl-[acyl-carrier protein] + carboxyacetyl-[acyl-carrier protein] ⇌ acetoacetyl-[acyl-carrier protein] + CO(2) + holo-[acyl-carrier protein]  (intracellular)
   Genes: SFRI_RS07010 or SFRI_RS07700 or SFRI_RS07970 or SFRI_RS01770 or fabB or SFRI_RS01755 or fabF
   KEGG R04355

20. Tetradecanoyl-[acyl-carrier protein]:malonyl-[acyl-carrier-protein] C-acyltransferase (decarboxylating) (MNXR36129_i), EC 2.3.1.179, 2.3.1.180, 2.3.1.41, 2.3.1.85, 2.3.1.86
   CO(2) + 3-oxopalmitoyl-[acyl-carrier protein] + holo-[acyl-carrier protein] ⇌ carboxyacetyl-[acyl-carrier protein] + myristoyl-[acyl-carrier protein]  (intracellular)
   Genes: SFRI_RS01755 or fabF or SFRI_RS01770 or fabB
   KEGG R04968

21. dodecanoyl-[acyl-carrier-protein]:malonyl-[acyl-carrier-protein] C-acyltransferase (decarboxylating) (MNXR54913_i), EC 2.3.1.179, 2.3.1.180, 2.3.1.41, 2.3.1.85, 2.3.1.86
   CO(2) + 3-Oxotetradecanoyl-[acp] + holo-[acyl-carrier protein] ⇌ carboxyacetyl-[acyl-carrier protein] + a dodecanoyl-[acp]  (intracellular)
   Genes: SFRI_RS01755 or fabF or SFRI_RS01770 or fabB
   KEGG R04726

22. Dodecanoyl-[acyl-carrier-protein] hydrolase (MNXR36855_i), EC 3.1.2.14, 3.1.2.21
   H2O + a dodecanoyl-[acp] ⇌ H(+) + laurate + holo-[acyl-carrier protein]  (intracellular)
   KEGG R04014

23. Decanoyl-[acyl-carrier protein]:malonyl-[acyl-carrier-protein] C-acyltransferase (decarboxylating) (MNXR36128_i), EC 2.3.1.179, 2.3.1.180, 2.3.1.41, 2.3.1.85, 2.3.1.86
   CO(2) + 3-Oxododecanoyl-[acp] + holo-[acyl-carrier protein] ⇌ decanoyl-[acyl-carrier protein] + carboxyacetyl-[acyl-carrier protein]  (intracellular)
   Genes: SFRI_RS01755 or fabF or SFRI_RS01770 or fabB
   KEGG R04963

24. Octanoyl-[acyl-carrier protein]:malonyl-[acyl-carrier-protein] C-acyltransferase (decarboxylating) (MNXR36127_i), EC 2.3.1.179, 2.3.1.180, 2.3.1.41, 2.3.1.85, 2.3.1.86
   CO(2) + 3-Oxodecanoyl-[acp] + holo-[acyl-carrier protein] ⇌ carboxyacetyl-[acyl-carrier protein] + octanoyl-[acyl-carrier protein]  (intracellular)
   Genes: SFRI_RS01755 or fabF or SFRI_RS01770 or fabB
   KEGG R04960

25. hexanoyl-[acyl-carrier protein]:malonyl-[acyl-carrier-protein] C-acyltransferase (decarboxylating) (MNXR36126_i), EC 2.3.1.179, 2.3.1.180, 2.3.1.41, 2.3.1.85, 2.3.1.86
   CO(2) + 3-Oxooctanoyl-[acp] + holo-[acyl-carrier protein] ⇌ carboxyacetyl-[acyl-carrier protein] + Hexanoyl-[acp]  (intracellular)
   Genes: SFRI_RS01755 or fabF or SFRI_RS01770 or fabB
   KEGG R04957

26. butyryl-[acyl-carrier protein]:malonyl-[acyl-carrier-protein] C-acyltransferase (decarboxylating) (MNXR36125_i), EC 2.3.1.179, 2.3.1.180, 2.3.1.41, 2.3.1.85, 2.3.1.86
   CO(2) + 3-Oxohexanoyl-[acp] + holo-[acyl-carrier protein] ⇌ carboxyacetyl-[acyl-carrier protein] + Butyryl-[acp]  (intracellular)
   Genes: SFRI_RS01755 or fabF or SFRI_RS01770 or fabB
   KEGG R04952

27. Malonyl-CoA:[acyl-carrier-protein] S-malonyltransferase (MNXR35619_i), EC 2.3.1.0, 2.3.1.39, 2.3.1.85, 2.3.1.86
   CoA + carboxyacetyl-[acyl-carrier protein] ⇌ malonyl-CoA(5-) + holo-[acyl-carrier protein]  (intracellular)
   Genes: fabD
   KEGG R01626

28. Palmitate:CoA ligase (AMP-forming) (MNXR2003_i), EC 6.2.1.12, 6.2.1.3
   diphosphate(3-) + AMP + palmitoyl-CoA ⇌ palmitate + CoA + ATP  (intracellular)
   Genes: SFRI_RS08275 or fadD or SFRI_RS09420 or SFRI_RS10610 or SFRI_RS15990 or SFRI_RS20425
   KEGG R01280

29. Acyl-[acyl-carrier-protein],hydrogen-donor:oxygen oxidoreductase (MNXR59480_i), EC 1.14.19.2
   Oleoyl-[acyl-carrier protein] + 2 H2O + an oxidized electron acceptor ⇌ Octadecanoyl-[acyl-carrier protein] + AH2 + dioxygen  (intracellular)
   Genes: SFRI_RS00630
   KEGG R03370

Genes: fabZ, SFRI_RS01755, fabF, SFRI_RS01770, fabB, SFRI_RS01760, SFRI_RS06905, fabG, SFRI_RS07010, SFRI_RS07700, SFRI_RS07970, MetaCyc_GIXS_2587_MONOMER, fabA, fabD, SFRI_RS08275, fadD, SFRI_RS09420, SFRI_RS10610, SFRI_RS15990, SFRI_RS20425, SFRI_RS00630